One subsystem of JX_bin_13_pep (JianfengLiu1/Biohydrogen_GEMs_iMeta), a genome-scale metabolic model of an organism or community that the file does not name: 60 reactions and 28 genes.
The model file names no subsystems; reactions are grouped by the subsystem or pathway that their identifiers have in BiGG, VMH, KEGG or MetaCyc, so a group may be only a fragment of its pathway.

1. 4-amino-4-deoxychorismate synthase, EC 2.6.1.85
   Chorismate + L-Glutamine => 4-amino-4-deoxychorismate + L-Glutamate  (cytosol)
   Genes: JX_bin_13_GM000153

2. 4-aminobenzoate synthase, EC 4.1.3.38
   4-amino-4-deoxychorismate => 4-Aminobenzoate + H+ + Pyruvate  (cytosol)
   Genes: JX_bin_13_GM001033

3. 1-deoxy-D-xylulose 5-phosphate synthase, EC 2.2.1.7
   Glyceraldehyde 3-phosphate + H+ + Pyruvate => CO2 + 1-deoxy-D-xylulose 5-phosphate  (cytosol)
   Genes: JX_bin_13_GM000931 or JX_bin_13_GM001210

4. 1-deoxy-D-xylulose reductoisomerase, EC 1.1.1.267
   1-deoxy-D-xylulose 5-phosphate + H+ + NADPH => 2-C-methyl-D-erythritol 4-phosphate + NADP+  (cytosol)
   Genes: JX_bin_13_GM001138

5. 2-C-methyl-D-erythritol 4-phosphate cytidylyltransferase, EC 2.7.7.60
   2-C-methyl-D-erythritol 4-phosphate + CTP + H+ => 4-(cytidine 5'-diphospho)-2-C-methyl-D-erythritol + Diphosphate  (cytosol)
   Genes: JX_bin_13_GM000497

6. 4-(cytidine 5'-diphospho)-2-C-methyl-D-erythritol kinase, EC 2.7.1.148
   4-(cytidine 5'-diphospho)-2-C-methyl-D-erythritol + ATP => 2-phospho-4-(cytidine 5'-diphospho)-2-C-methyl-D-erythritol + ADP + H+  (cytosol)
   Genes: JX_bin_13_GM000006

7. 2-C-methyl-D-erythritol 2,4-cyclodiphosphate synthase, EC 4.6.1.12
   2-phospho-4-(cytidine 5'-diphospho)-2-C-methyl-D-erythritol => 2-C-methyl-D-erythritol 2,4-cyclodiphosphate + CMP  (cytosol)

8. 2C-methyl-D-erythritol 2,4 cyclodiphosphate dehydratase
   2-C-methyl-D-erythritol 2,4-cyclodiphosphate + NADH => 1-hydroxy-2-methyl-2-(E)-butenyl 4-diphosphate + H2O + NAD+  (cytosol)
   Genes: JX_bin_13_GM001136

9. 1-hydroxy-2-methyl-2-(E)-butenyl 4-diphosphate reductase (dmpp), EC 1.17.1.2
   1-hydroxy-2-methyl-2-(E)-butenyl 4-diphosphate + H+ + NADH => Dimethylallyl diphosphate + H2O + NAD+  (cytosol)
   Genes: JX_bin_13_GM001148

10. Dimethylallyltranstransferase, EC 2.5.1.1
   Dimethylallyl diphosphate + Isopentenyl diphosphate => Geranyl diphosphate + Diphosphate  (cytosol)
   Genes: JX_bin_13_GM001211

11. Geranyltranstransferase, EC 2.5.1.10
   Geranyl diphosphate + Isopentenyl diphosphate => Farnesyl diphosphate + Diphosphate  (cytosol)
   Genes: JX_bin_13_GM001211

12. Heme O synthase, EC 2.5.1.-
   Farnesyl diphosphate + H2O + Protoheme => Heme O C49H56FeN4O5 + Diphosphate  (cytosol)

13. Octaprenyl pyrophosphate synthase, EC 2.5.1.90
   Farnesyl diphosphate + 5 Isopentenyl diphosphate => All-trans-Octaprenyl diphosphate + 5 Diphosphate  (cytosol)

14. 1,4-dihydroxy-2-naphthoate octaprenyltransferase, EC 2.5.1.74
   1,4-Dihydroxy-2-naphthoate + H+ + All-trans-Octaprenyl diphosphate => 2-Demethylmenaquinol 8 + CO2 + Diphosphate  (cytosol)

15. S-adenosylmethione:2-demthylmenaquinole methyltransferase (menaquinone 8), EC 2.1.1.163
   2-Demethylmenaquinol 8 + S-Adenosyl-L-methionine => S-Adenosyl-L-homocysteine + H+ + Menaquinol 8  (cytosol)

16. Undecaprenyl diphosphate synthase, EC 2.5.1, 2.5.1.31, 2.5.1.
   Farnesyl diphosphate + 8 Isopentenyl diphosphate => 8 Diphosphate + Undecaprenyl diphosphate  (cytosol)

17. 1-hydroxy-2-methyl-2-(E)-butenyl 4-diphosphate reductase (ipdp), EC 1.17.1.2
   1-hydroxy-2-methyl-2-(E)-butenyl 4-diphosphate + H+ + NADH => H2O + Isopentenyl diphosphate + NAD+  (cytosol)
   Genes: JX_bin_13_GM001148

18. Dihydrofolate synthase, EC 6.3.2.12, 6.3.2.17
   ATP + Dihydropteroate + L-Glutamate => ADP + 7,8-Dihydrofolate + H+ + Phosphate  (cytosol)
   Genes: JX_bin_13_GM000839

19. Dihydrofolate reductase, EC 1.5.1.3
   7,8-Dihydrofolate + H+ + NADPH <=> NADP+ + 5,6,7,8-Tetrahydrofolate  (cytosol)
   Genes: JX_bin_13_GM001069

20. Glutamyl-tRNA synthetase, EC 6.1.1.17, 6.1.1.24
   ATP + L-Glutamate + TRNA (Glu) => AMP + L-Glutamyl-tRNA(Glu) + Diphosphate  (cytosol)
   Genes: JX_bin_13_GM000897

21. Glutamyl-tRNA reductase, EC 1.2.1.70
   L-Glutamyl-tRNA(Glu) + H+ + NADPH => L-Glutamate 1-semialdehyde + NADP+ + TRNA (Glu)  (cytosol)

22. GSEALD
   L-Glutamate 1-semialdehyde + H2O + NADP+ => L-Glutamate + 2 H+ + NADPH  (cytosol)

23. Pyridoxal 5-phosphate synthase, EC 4.3.3.6
   Glyceraldehyde 3-phosphate + L-Glutamine + D-Ribulose 5-phosphate <=> L-Glutamate + 3 H2O + H+ + Phosphate + Pyridoxal 5'-phosphate  (cytosol)

24. Aspartate 1-decarboxylase, EC 4.1.1.11, 4.1.1.15
   L-Aspartate + H+ => Beta-Alanine + CO2  (cytosol)

25. Pantothenate synthase, EC 6.3.2.1
   Beta-Alanine + ATP + (R)-Pantoate => AMP + H+ + (R)-Pantothenate + Diphosphate  (cytosol)
   Genes: JX_bin_13_GM001149

26. L-aspartate oxidase, EC 1.5.99
   L-Aspartate + Fumarate => H+ + Iminoaspartate + Succinate  (cytosol)
   Genes: JX_bin_13_GM000480

27. Quinolinate synthase, EC 2.5.1.72
   Dihydroxyacetone phosphate + Iminoaspartate => 2 H2O + Phosphate + Quinolinate  (cytosol)
   Genes: JX_bin_13_GM000479

28. Nicotinate-nucleotide diphosphorylase (carboxylating), EC 2.4.2.19
   2 H+ + 5-Phospho-alpha-D-ribose 1-diphosphate + Quinolinate => CO2 + Nicotinate D-ribonucleotide + Diphosphate  (cytosol)
   Genes: JX_bin_13_GM000481

29. GDP diphosphokinase, EC 2.7.6.5
   ATP + GDP => AMP + H+ + Guanosine 3',5'-bis(diphosphate)  (cytosol)
   Genes: JX_bin_13_GM001014

30. Guanosine-3',5'-bis(diphosphate) 3'-diphosphatase, EC 3.1.7.2
   H2O + Guanosine 3',5'-bis(diphosphate) => GDP + Diphosphate  (cytosol)
   Genes: JX_bin_13_GM001014

31. GTP cyclohydrolase I, EC 3.5.4.16
   GTP + H2O => 2-Amino-4-hydroxy-6-(erythro-1,2,3-trihydroxypropyl)dihydropteridine triphosphate + Formate + H+  (cytosol)
   Genes: JX_bin_13_GM000370

32. GTP diphosphokinase, EC 2.7.6.5
   ATP + GTP => AMP + Guanosine 3'-diphosphate 5'-triphosphate + H+  (cytosol)
   Genes: JX_bin_13_GM001014

33. Guanosine 3'-diphosphate 5'-triphosphate 3'-diphosphatase, EC 3.1.7.2
   Guanosine 3'-diphosphate 5'-triphosphate + H2O => GTP + Diphosphate  (cytosol)

34. L threonine kinase, EC 2.7.1.177
   ATP + L-Threonine => ADP + H+ + L-Threonine O-3-phosphate  (cytosol)
   Genes: JX_bin_13_GM001128

35. 3-methyl-2-oxobutanoate hydroxymethyltransferase, EC 2.1.2.11
   3-Methyl-2-oxobutanoate + H2O + 5,10-Methylenetetrahydrofolate => 2-Dehydropantoate + 5,6,7,8-Tetrahydrofolate  (cytosol)

36. 2-dehydropantoate 2-reductase, EC 1.1.1.169
   2-Dehydropantoate + H+ + NADPH => NADP+ + (R)-Pantoate  (cytosol)
   Genes: JX_bin_13_GM000092

37. NAD diphosphatase, EC 3.6.1.22, 3.6.1.9
   H2O + NAD+ => AMP + 2 H+ + NMN  (cytosol)
   Genes: JX_bin_13_GM001043

38. Nicotinamide-nucleotide amidase, EC 3.5.1.42
   H2O + NMN => Ammonium + Nicotinate D-ribonucleotide  (cytosol)
   Genes: JX_bin_13_GM000264

39. NAD kinase, EC 2.7.1.23
   ATP + NAD+ => ADP + H+ + NADP+  (cytosol)
   Genes: JX_bin_13_GM001209

40. NAD synthase (nh3), EC 6.3.1.5, 6.3.5.1
   ATP + Deamino-NAD+ + Ammonium => AMP + H+ + NAD+ + Diphosphate  (cytosol)
   Genes: JX_bin_13_GM001261

41. Nicotinamidase, EC 3.5.1.19
   H2O + Nicotinamide => Nicotinate + Ammonium  (cytosol)
   Genes: JX_bin_13_GM000874

42. Naphthoate synthase, EC 4.1.3.36
   O-Succinylbenzoyl-CoA => CoA + 1,4-Dihydroxy-2-naphthoate  (cytosol)

43. 4-amino-2-methyl-5-phosphomethylpyrimidine synthetase
   5-amino-1-(5-phospho-D-ribosyl)imidazole + H2O + NAD+ => 4-Amino-2-methyl-5-phosphomethylpyrimidine + 2 Formate + 3 H+ + NADH  (cytosol)

44. Phosphomethylpyrimidine kinase, EC 2.7.4.7
   4-Amino-2-methyl-5-phosphomethylpyrimidine + ATP => 2-Methyl-4-amino-5-hydroxymethylpyrimidine diphosphate + ADP  (cytosol)

45. Thiamine-phosphate diphosphorylase, EC 2.5.1.3
   2-Methyl-4-amino-5-hydroxymethylpyrimidine diphosphate + 4-Methyl-5-(2-phosphoethyl)-thiazole + H+ => Diphosphate + Thiamin monophosphate  (cytosol)

46. Thiamine-phosphate kinase, EC 2.7.4.16
   Thiamin monophosphate + ATP => ADP + Thiamine diphosphate  (cytosol)

47. Phosphopantothenoylcysteine decarboxylase, EC 4.1.1.36
   N-((R)-4-Phosphopantothenoyl)-L-cysteine + H+ => Pantetheine 4'-phosphate + CO2  (cytosol)

48. Chorismate pyruvate lyase, EC 4.1.3.40
   Chorismate => 4-Hydroxybenzoate + Pyruvate  (cytosol)

49. 3,4-Dihydroxy-2-butanone-4-phosphate synthase, EC 4.1.99.12
   D-Ribulose 5-phosphate => 3,4-dihydroxy-2-butanone 4-phosphate + Formate  (cytosol)

50. Riboflavin synthase, EC 2.5.1.78, 2.5.1.9
   4-(1-D-Ribitylamino)-5-aminouracil + 3,4-dihydroxy-2-butanone 4-phosphate => 6,7-Dimethyl-8-(1-D-ribityl)lumazine + 2 H2O + Phosphate  (cytosol)

51. Riboflavin synthase, EC 2.5.1.9
   2 6,7-Dimethyl-8-(1-D-ribityl)lumazine => 4-(1-D-Ribitylamino)-5-aminouracil + Riboflavin C17H20N4O6  (cytosol)

52. Riboflavin kinase, EC 2.7.1.26
   ATP + Riboflavin C17H20N4O6 => ADP + FMN C17H19N4O9P + H+  (cytosol)
   Genes: JX_bin_13_GM000778

53. FMN adenylyltransferase, EC 2.7.7.2
   ATP + FMN C17H19N4O9P + H+ => FAD + Diphosphate  (cytosol)
   Genes: JX_bin_13_GM000778

54. GTP cyclohydrolase II (25drapp), EC 3.5.4.25
   GTP + 3 H2O => 2,5-Diamino-6-(ribosylamino)-4-(3H)-pyrimidinone 5'-phosphate + Formate + 2 H+ + Diphosphate  (cytosol)

55. Diaminohydroxyphosphoribosylaminopryrimidine deaminase (25drapp), EC 3.5.4.26
   2,5-Diamino-6-(ribosylamino)-4-(3H)-pyrimidinone 5'-phosphate + H2O + H+ => 5-Amino-6-(5'-phosphoribosylamino)uracil + Ammonium  (cytosol)

56. 5-amino-6-(5-phosphoribosylamino)uracil reductase, EC 1.1.1.193
   5-Amino-6-(5'-phosphoribosylamino)uracil + H+ + NADPH => 5-Amino-6-(5'-phosphoribitylamino)uracil + NADP+  (cytosol)

57. Pyrimidine phosphatase, EC 3.1.3.-, 3.1.3.104
   5-Amino-6-(5'-phosphoribitylamino)uracil + H2O => 4-(1-D-Ribitylamino)-5-aminouracil + Phosphate  (cytosol)

58. Pyridoxine 5'-phosphate oxidase (anaerboic
   NAD+ + Pyridoxine 5'-phosphate => H+ + NADH + Pyridoxal 5'-phosphate  (cytosol)

59. 4-Hydroxy-L-threonine kinase, EC 2.7.1
   4-Hydroxy-L-threonine + ATP => ADP + H+ + O-Phospho-4-hydroxy-L-threonine  (cytosol)

60. 4-Hydroxy-L-threonine synthase, EC 4.2.3.1
   H2O + O-Phospho-4-hydroxy-L-threonine => 4-Hydroxy-L-threonine + Phosphate  (cytosol)
   Genes: JX_bin_13_GM000841

Genes: JX_bin_13_GM000841, JX_bin_13_GM001033, JX_bin_13_GM000153, JX_bin_13_GM000480, JX_bin_13_GM000006, JX_bin_13_GM001069, JX_bin_13_GM000839, JX_bin_13_GM001211, JX_bin_13_GM001148, JX_bin_13_GM000092, JX_bin_13_GM001138, JX_bin_13_GM000931, JX_bin_13_GM001210, JX_bin_13_GM000778, JX_bin_13_GM001014, JX_bin_13_GM000897, JX_bin_13_GM000370, JX_bin_13_GM001128, JX_bin_13_GM001136, JX_bin_13_GM000497, JX_bin_13_GM001043, JX_bin_13_GM001209, JX_bin_13_GM001261, JX_bin_13_GM000264, JX_bin_13_GM000874, JX_bin_13_GM000481, JX_bin_13_GM001149, JX_bin_13_GM000479

Subsystem: Cofactor and Prosthetic Group Biosynthesis